Starch and sucrose metabolism in Coprobacillus sp. 29_1
Subsystem of AGORA 1.03 Coprobacillus sp. 29_1, a genome-scale metabolic model of Coprobacillus sp. 29_1. It holds 15 reactions and 24 genes.

reaction | equation | compartment | EC | gene rule | PMID
AMALT1: Amylomaltase (maltotriose) | Maltose + maltotriose => D-glucose + Maltotetraose | cytosol | 2.4.1.25 | 469596.3.peg.2827 | -
MADGBG: beta-glucosidase (methyl-alpha-D-glucoside) | H2O + alpha-Methyl-D-glucoside <=> D-glucose + methanol | cytosol | - | 469596.3.peg.11 or 469596.3.peg.127 or 469596.3.peg.240 or 469596.3.peg.2804 or 469596.3.peg.2812 or 469596.3.peg.2979 or (469596.3.peg.2986 and 469596.3.peg.67) or 469596.3.peg.490 or 469596.3.peg.537 or 469596.3.peg.601 | -
MBDGBG: beta-glucosidase | H2O + beta-Methylglucoside <=> D-glucose + methanol | cytosol | - | 469596.3.peg.11 or 469596.3.peg.127 or 469596.3.peg.240 or 469596.3.peg.2804 or 469596.3.peg.2812 or 469596.3.peg.2979 or (469596.3.peg.2986 and 469596.3.peg.67) or 469596.3.peg.490 or 469596.3.peg.537 or 469596.3.peg.601 | -
AMALT2: Amylomaltase (maltotetraose) | Maltose + Maltotetraose => D-glucose + maltopentaose | cytosol | 2.4.1.25 | 469596.3.peg.2827 | -
AMALT3: Amylomaltase (maltopentaose) | Maltose + maltopentaose => D-glucose + Maltohexaose | cytosol | 2.4.1.25 | 469596.3.peg.2827 | -
AMALT4: Amylomaltase (maltohexaose) | Maltose + Maltohexaose => D-glucose + maltoheptaose | cytosol | 2.4.1.25 | 469596.3.peg.2827 | -
BGLA: 1,4-beta-D-Glucan glucohydrolase | cellobiose + H2O => 2 D-glucose | cytosol | 3.2.1.21, 3.2.1.74 | 469596.3.peg.11 or 469596.3.peg.127 or 469596.3.peg.240 or 469596.3.peg.2804 or 469596.3.peg.2812 or 469596.3.peg.2979 or (469596.3.peg.2986 and 469596.3.peg.67) or 469596.3.peg.490 or 469596.3.peg.537 or 469596.3.peg.601 | -
BGLAr: 1,4-beta-D-Glucan glucohydrolase, reversible | cellobiose + H2O <=> 2 beta D-glucose | cytosol | - | 469596.3.peg.11 or 469596.3.peg.127 or 469596.3.peg.240 or 469596.3.peg.2804 or 469596.3.peg.2812 or 469596.3.peg.2979 or (469596.3.peg.2986 and 469596.3.peg.67) or 469596.3.peg.490 or 469596.3.peg.537 or 469596.3.peg.601 | -
FFSD: beta-fructofuranosidase | H2O + Sucrose 6-phosphate => D-Fructose + D-Glucose 6-phosphate | cytosol | 3.2.1.26 | 469596.3.peg.1252 or 469596.3.peg.2047 or (469596.3.peg.3803 and 469596.3.peg.3804 and 469596.3.peg.3805) | -
MALT6PH: maltose-6-phosphate hydrolase | H2O + Maltose 6-phosphate => D-Glucose 6-phosphate + D-glucose | cytosol | - | 469596.3.peg.1583 or 469596.3.peg.1608 or 469596.3.peg.2078 | -
MALTATr: maltose O-acetyltransferase | Acetyl-CoA + Maltose <=> Acetyl-maltose + CoA | cytosol | 2.3.1.79 | 469596.3.peg.825 | -
TRE6PH: trehalose-6-phosphate hydrolase | H2O + alpha,alpha-Trehalose 6-phosphate => D-Glucose 6-phosphate + D-glucose | cytosol | 3.2.1.122, 3.2.1.93 | 469596.3.peg.1287 | -
TREH: Alpha, Alpha-Trehalase | H2O + Trehalose => 2 D-glucose | cytosol | 3.2.1.28 | - | -
GLCP3: Glycogen phosphorylase | Glycogen + H+ + phosphate <=> D-Glucose 1-phosphate + glycogen(n-1) | cytosol | - | 469596.3.peg.203 | -
GLCS3: Glycogen synthase ADPGlc | ADP alpha-D-glucoside(2-) + glycogen(n-1) <=> ADP + Glycogen | cytosol | - | 469596.3.peg.2946 | -